IMPSYN-HIGH-HCO3 in an organism or community that the file does not name
Subsystem of LPlantarum (Anna-cell/mimeco), a genome-scale metabolic model of an organism or community that the file does not name. It holds 6 reactions and 5 genes.

- Adenylosuccinate ⇌ AMP + Fumarate in the cytosol. N6-(1,2-dicarboxyethyl)AMP AMP-lyase (fumarate-forming) (EC 4.3.2.2), encoded by WP_003642490.1. KEGG R01083; MetaNetX MNXR95493.
- SAICAR ⇌ H+ + Fumarate + AICAR in the cytosol. 1-(5'-Phosphoribosyl)-5-amino-4-(N-succinocarboxamide)-imidazole AMP-lyase (EC 4.3.2.2), encoded by WP_003642490.1. MetaNetX MNXR95494.
- 10-Formyltetrahydrofolate + AICAR ⇌ Tetrahydrofolate + FAICAR in the cytosol. 10-Formyltetrahydrofolate:5'-phosphoribosyl-5-amino-4-imidazolecarboxamide formyltransferase (EC 2.1.2.3), encoded by WP_011101892.1. KEGG R04560; MetaNetX MNXR95639.
- H2O + IMP ⇌ FAICAR in the cytosol. IMP 1,2-hydrolase (decyclizing) (EC 3.5.4.10), encoded by WP_011101892.1. KEGG R01127; MetaNetX MNXR100783.
- ATP + H2CO3 + AIR → Phosphate + H+ + ADP + 5'-Phosphoribosyl-4-carboxy-5-aminoimidazole in the cytosol. NCAIR synthetase and NCAIR mutase, encoded by WP_003641712.1 or WP_011101896.1.
- ATP + L-Aspartate + 5'-Phosphoribosyl-4-carboxy-5-aminoimidazole → Phosphate + H+ + ADP + SAICAR in the cytosol. 1-(5-Phosphoribosyl)-5-amino-4-carboxyimidazole:L-aspartate ligase (ADP-forming) (EC 6.3.2.6), encoded by WP_003642587.1. MetaNetX MNXR103158.

Genes: WP_003642490.1, WP_011101892.1, WP_003642587.1, WP_003641712.1, WP_011101896.1